One subsystem of Sulfolobus (diana-sz/SaciOverflow), a genome-scale metabolic model of Saccharolobus solfataricus: 70 reactions.
The model file names no subsystems; reactions are grouped by the subsystem or pathway that their identifiers have in BiGG, VMH, KEGG or MetaCyc, so a group may be only a fragment of its pathway.

- 79 [extracellular] + ATP [cytosol] + H2O [cytosol] → 80 [cytosol] + ADP [cytosol] + Pi [cytosol]. 22, no gene assigned.
- 81 [extracellular] + ATP [cytosol] + H2O [cytosol] → 82 [cytosol] + ADP [cytosol] + Pi [cytosol]. 24, no gene assigned.
- 83 [extracellular] + ATP [cytosol] + H2O [cytosol] → 84 [cytosol] + ADP [cytosol] + Pi [cytosol]. 26, no gene assigned.
- 85 [extracellular] + ATP [cytosol] + H2O [cytosol] → 86 [cytosol] + ADP [cytosol] + Pi [cytosol]. 28, no gene assigned.
- 88 [cytosol] → 87 [extracellular]. 30, no gene assigned.
- CO2 [cytosol] ⇌ 89 [extracellular]. 32, no gene assigned.
- H+ [cytosol] ⇌ 91 [extracellular]. 34, no gene assigned.
- 185 [cytosol] + 2 H+ [cytosol] ⇌ 103 [extracellular] + 2 91 [extracellular]. 143, no gene assigned.
- 184 [cytosol] + 2 H+ [cytosol] ⇌ 66 [extracellular] + 2 91 [extracellular]. 144, no gene assigned.
- 21 [cytosol] + 2 184 [cytosol] ⇌ 116 [extracellular] + 2 66 [extracellular]. 142, no gene assigned.
- 186 [cytosol] + 66 [extracellular] ⇌ 65 [extracellular] + 184 [cytosol]. 145, no gene assigned.
- 8 [cytosol] + 2 184 [cytosol] ⇌ 126 [extracellular] + 2 66 [extracellular]. 146, no gene assigned.
- H2O [cytosol] ⇌ 92 [extracellular]. 36, no gene assigned.
- 94 [cytosol] ⇌ 93 [extracellular]. 38, no gene assigned.
- 96 [cytosol] ⇌ 95 [extracellular]. 40, no gene assigned.
- 98 [cytosol] ⇌ 97 [extracellular]. 42, no gene assigned.
- 99 [extracellular] + ATP [cytosol] + H2O [cytosol] → 100 [cytosol] + ADP [cytosol] + Pi [cytosol]. 44, no gene assigned.
- 101 [extracellular] + ATP [cytosol] + H2O [cytosol] → 102 [cytosol] + ADP [cytosol] + Pi [cytosol]. 46, no gene assigned.
- 104 [extracellular] + ATP [cytosol] + H2O [cytosol] → 105 [cytosol] + ADP [cytosol] + Pi [cytosol]. 49, no gene assigned.
- 106 [extracellular] + ATP [cytosol] + H2O [cytosol] → 107 [cytosol] + ADP [cytosol] + Pi [cytosol]. 51, no gene assigned.
- 108 [extracellular] + ATP [cytosol] + H2O [cytosol] → 109 [cytosol] + ADP [cytosol] + Pi [cytosol]. 53, no gene assigned.
- 110 [extracellular] + ATP [cytosol] + H2O [cytosol] → ALA [cytosol] + ADP [cytosol] + Pi [cytosol]. 55, no gene assigned.
- 113 [extracellular] + ATP [cytosol] + H2O [cytosol] → 114 [cytosol] + ADP [cytosol] + Pi [cytosol]. 59, no gene assigned.
- 115 [extracellular] + ATP [cytosol] + H2O [cytosol] → 26 [cytosol] + ADP [cytosol] + Pi [cytosol]. 61, no gene assigned.
- 117 [extracellular] + ATP [cytosol] + H2O [cytosol] → ASP [cytosol] + ADP [cytosol] + Pi [cytosol]. 64, no gene assigned.
- 118 [extracellular] + ATP [cytosol] + H2O [cytosol] → 119 [cytosol] + ADP [cytosol] + Pi [cytosol]. 66, no gene assigned.
- 120 [extracellular] + ATP [cytosol] + H2O [cytosol] → GLU [cytosol] + ADP [cytosol] + Pi [cytosol]. 68, no gene assigned.
- 121 [extracellular] + ATP [cytosol] + H2O [cytosol] → 16 [cytosol] + ADP [cytosol] + Pi [cytosol]. 70, no gene assigned.
- 122 [extracellular] + ATP [cytosol] + H2O [cytosol] → 24 [cytosol] + ADP [cytosol] + Pi [cytosol]. 72, no gene assigned.
- 123 [extracellular] + ATP [cytosol] + H2O [cytosol] → 13 [cytosol] + ADP [cytosol] + Pi [cytosol]. 74, no gene assigned.
- 124 [extracellular] + ATP [cytosol] + H2O [cytosol] → 18 [cytosol] + ADP [cytosol] + Pi [cytosol]. 76, no gene assigned.
- 125 [extracellular] + ATP [cytosol] + H2O [cytosol] → 19 [cytosol] + ADP [cytosol] + Pi [cytosol]. 78, no gene assigned.
- 127 [extracellular] + ATP [cytosol] + H2O [cytosol] → SER [cytosol] + ADP [cytosol] + Pi [cytosol]. 81, no gene assigned.
- 128 [extracellular] + ATP [cytosol] + H2O [cytosol] → 25 [cytosol] + ADP [cytosol] + Pi [cytosol]. 83, no gene assigned.
- 129 [extracellular] + ATP [cytosol] + H2O [cytosol] → VAL [cytosol] + ADP [cytosol] + Pi [cytosol]. 85, no gene assigned.
- 130 [extracellular] + ATP [cytosol] + H2O [cytosol] → 131 [cytosol] + ADP [cytosol] + Pi [cytosol]. 87, no gene assigned.
- 132 [extracellular] + ATP [cytosol] + H2O [cytosol] → 133 [cytosol] + ADP [cytosol] + Pi [cytosol]. 89, no gene assigned.
- 134 [extracellular] + ATP [cytosol] + H2O [cytosol] → 135 [cytosol] + ADP [cytosol] + Pi [cytosol]. 91, no gene assigned.
- 136 [extracellular] + ATP [cytosol] + H2O [cytosol] → 137 [cytosol] + ADP [cytosol] + Pi [cytosol]. 93, no gene assigned.
- 138 [extracellular] + ATP [cytosol] + H2O [cytosol] → 139 [cytosol] + ADP [cytosol] + Pi [cytosol]. 95, no gene assigned.
- 144 [extracellular] + ATP [cytosol] + H2O [cytosol] → 145 [cytosol] + ADP [cytosol] + Pi [cytosol]. 101, no gene assigned.
- 148 [extracellular] + ATP [cytosol] + H2O [cytosol] → 149 [cytosol] + ADP [cytosol] + Pi [cytosol]. 105, no gene assigned.
- 150 [extracellular] + ATP [cytosol] + H2O [cytosol] → 151 [cytosol] + ADP [cytosol] + Pi [cytosol]. 107, no gene assigned.
- 152 [extracellular] + ATP [cytosol] + H2O [cytosol] → GLY [cytosol] + ADP [cytosol] + Pi [cytosol]. 109, no gene assigned.
- 153 [extracellular] + ATP [cytosol] + H2O [cytosol] → 154 [cytosol] + ADP [cytosol] + Pi [cytosol]. 111, no gene assigned.
- 155 [extracellular] + ATP [cytosol] + H2O [cytosol] → 156 [cytosol] + ADP [cytosol] + Pi [cytosol]. 113, no gene assigned.
- 157 [extracellular] + ATP [cytosol] + H2O [cytosol] → 158 [cytosol] + ADP [cytosol] + Pi [cytosol]. 115, no gene assigned.
- 159 [extracellular] + ATP [cytosol] + H2O [cytosol] → 160 [cytosol] + ADP [cytosol] + Pi [cytosol]. 117, no gene assigned.
- 163 [extracellular] + ATP [cytosol] + H2O [cytosol] → 164 [cytosol] + ADP [cytosol] + Pi [cytosol]. 121, no gene assigned.
- 165 [extracellular] + ATP [cytosol] + H2O [cytosol] → 166 [cytosol] + ADP [cytosol] + Pi [cytosol]. 123, no gene assigned.
- 167 [extracellular] + ATP [cytosol] + H2O [cytosol] → 168 [cytosol] + ADP [cytosol] + Pi [cytosol]. 125, no gene assigned.
- 169 [extracellular] + ATP [cytosol] + H2O [cytosol] → 170 [cytosol] + ADP [cytosol] + Pi [cytosol]. 127, no gene assigned.
- 171 [extracellular] + ATP [cytosol] + H2O [cytosol] → 172 [cytosol] + ADP [cytosol] + Pi [cytosol]. 129, no gene assigned.
- 173 [extracellular] + ATP [cytosol] + H2O [cytosol] → 174 [cytosol] + ADP [cytosol] + Pi [cytosol]. 131, no gene assigned.
- 175 [extracellular] + ATP [cytosol] + H2O [cytosol] → TRE [cytosol] + ADP [cytosol] + Pi [cytosol]. 133, no gene assigned.
- NH4+ [cytosol] ⇌ 176 [extracellular]. 135, no gene assigned.
- H2S [cytosol] ⇌ 178 [extracellular]. 137, no gene assigned.
- SO4 [cytosol] ⇌ 180 [extracellular]. 139, no gene assigned.
- 182 [extracellular] + ATP [cytosol] + H2O [cytosol] → 183 [cytosol] + ADP [cytosol] + Pi [cytosol]. 141, no gene assigned.
- 64 [extracellular] + H2O [cytosol] → 111 [extracellular]. 718, no gene assigned.
- 111 [extracellular] + ATP [cytosol] + H2O [cytosol] → 112 [cytosol] + ADP [cytosol] + Pi [cytosol]. 57, no gene assigned.
- 67 [extracellular] + H2O [cytosol] → 146 [extracellular]. 719, no gene assigned.
- 146 [extracellular] + ATP [cytosol] + H2O [cytosol] → 147 [cytosol] + ADP [cytosol] + Pi [cytosol]. 103, no gene assigned.
- 597 [extracellular] + 0.4 H2O [cytosol] → 0.4 142 [extracellular] + 0.4 161 [extracellular]. 720, no gene assigned.
- 142 [extracellular] + ATP [cytosol] + H2O [cytosol] → 143 [cytosol] + ADP [cytosol] + Pi [cytosol]. 99, no gene assigned.
- 161 [extracellular] + ATP [cytosol] + H2O [cytosol] → 162 [cytosol] + ADP [cytosol] + Pi [cytosol]. 119, no gene assigned.
- 70 [extracellular] + 0.4 H2O [cytosol] → 0.4 142 [extracellular] + 0.4 161 [extracellular]. 721, no gene assigned.
- 69 [extracellular] + H2O [cytosol] → 598 [extracellular] + GLCex [extracellular]. 723, no gene assigned.
- GLCex [extracellular] + ATP [cytosol] + H2O [cytosol] → GLC [cytosol] + ADP [cytosol] + Pi [cytosol]. 97, no gene assigned.
- 864 [extracellular] → Pi [cytosol]. 991, no gene assigned.

Subsystem: Transport